Organism: Neisseria meningitidis 053442
Category: Metabolite Pathway / Metabolic
Propagated by homology from SMP0002054

Description:
Spermidine is formed from decarboxy-SAM and putrescine by catalyzing spermidine synthase (also knowns as polyamine aminopropyltransferase). The source of putrescine is transported from outside of cell by putrescine/spermidine ABC transporter. Decarboxy-SAM comes from S-Adenosylmethionine with catalyzation of adenosylmethionine decarboxylase and cofactors: pyruvic acid and magnesium. The other product of the aminopropyltransferase reaction is S-methyl-5'-thioadenosine (MTA), which can be recycled back to L-methionine in many organisms, but not in E. coli. Inhibition of E. coli adenosylmethionine decarboxylase by spermidine appears to be the most significant regulator of polyamine biosynthesis, probably limiting it when the intracellular spermidine concentration becomes excessive. In E. coli most intracellular spermidine is bound to nucleic acids and phospholipids. (EcoCyc)

Pathway: Spermidine Biosynthesis I (SMP0469998)